Tyrosine metabolism in Pseudomonas putida KT2440
Subsystem of Pseudomonas putida KT2440 SEED model (ModelSEED/ProjectNotebooks), a genome-scale metabolic model of Pseudomonas putida KT2440. It holds 3 reactions and 3 genes.
The model file names no subsystems; reactions are grouped by the subsystem or pathway that their identifiers have in BiGG, VMH, KEGG or MetaCyc, so a group may be only a fragment of its pathway.

1. Homogentisate:oxygen 1,2-oxidoreductase (decyclizing), EC 1.13.11.5
   O2 + Homogentisate → H+ + 4-Maleylacetoacetate  (cytosol)
   Genes: peg.4560

2. 4-Maleylacetoacetate cis-trans-isomerase, EC 5.2.1.2
   4-Maleylacetoacetate → Fumarylacetoacetate  (cytosol)
   Genes: peg.4558

3. 4-Fumarylacetoacetate fumarylhydrola, EC 3.7.1.2
   H2O + Fumarylacetoacetate → H+ + Fumarate + Acetoacetate  (cytosol)
   Genes: peg.4559